One subsystem of Caenorhabditis_elegans_metabolic_network_model_iCEL1273 (LewisLabUCSD/celegans_reconciliation), a genome-scale metabolic model of Caenorhabditis elegans: 26 reactions and 25 genes.

1. ATP:(R)-glycerate 3-phosphotransferase
   ATP + (R)-Glycerate → 3-Phospho-D-glycerate + ADP + H+  (cytosol)
   Genes: C13B9.2

2. 3-Phospho-D-glycerate:NAD+ 2-oxidoreductase
   3-Phospho-D-glycerate + NAD+ ⇌ 3-Phosphohydroxypyruvate + H+ + NADH  (cytosol)
   Genes: phdh-1

3. 3-Phosphoserine:2-oxoglutarate aminotransferase
   3-Phosphohydroxypyruvate + L-Glutamate ⇌ 2-Oxoglutarate + O-Phospho-L-serine  (cytosol)
   Genes: F26H9.5

4. O-phospho-L-serine phosphohydrolase
   H2O + O-Phospho-L-serine → Phosphate + L-Serine  (cytosol)
   Genes: Y62E10A.13

5. L-Serine:pyruvate aminotransferase
   Pyruvate + L-Serine ⇌ L-Alanine + Hydroxypyruvate  (cytosol)
   Genes: agxt-1

6. L-serine ammonia-lyase
   L-Serine → Ammonium + Pyruvate  (cytosol)
   Genes: srdh-1 or Y51H7C.9

7. L-serine hydro-lyase (adding homocysteine
   L-Homocysteine + L-Serine ⇌ L-Cystathionine + H2O  (cytosol)
   Genes: cbs-1 or cbs-2

8. L-cystathionine cysteine-lyase (deaminating, 2-oxobutanoate-forming)
   L-Cystathionine + H2O → 2-Oxobutanoate + L-Cysteine + Ammonium  (cytosol)
   Genes: cbl-1 or cth-1 or cth-2

9. L-threonine ammonia-lyase (2-oxobutanoate-forming)
   L-Threonine → 2-Oxobutanoate + Ammonium  (cytosol)
   Genes: srdh-1 or Y51H7C.9

10. 5,10-Methylenetetrahydrofolate:glycine hydroxymethyltransferase
   L-Serine + 5,6,7,8-Tetrahydrofolate ⇌ Glycine + H2O + 5,10-Methylenetetrahydrofolate  (mitochondria)
   Genes: mel-32

11. glycine:lipoylprotein oxidoreductase (decarboxylating and acceptor-aminomethylating)
   Glycine + H+ + Lipoylprotein → S-Aminomethyldihydrolipoylprotein + CO2  (mitochondria)
   Genes: gldc-1 and (gcsh-1 or gcsh-2)

12. S-aminomethyldihydrolipoylprotein:(6S)-tetrahydrofolate aminomethyltransferase (ammonia-forming)
   S-Aminomethyldihydrolipoylprotein + 5,6,7,8-Tetrahydrofolate → Dihydrolipolprotein + 5,10-Methylenetetrahydrofolate + Ammonium  (mitochondria)
   Genes: gcst-1 and (gcsh-1 or gcsh-2)

13. dihydrolipoylprotein:NAD+ oxidoreductase
   Dihydrolipolprotein + NAD+ ⇌ H+ + Lipoylprotein + NADH  (mitochondria)
   Genes: dld-1 and (gcsh-1 or gcsh-2)

14. Acetyl-CoA:glycine C-acetyltransferase
   Acetyl-CoA + Glycine ⇌ L-2-Amino-3-oxobutanoate + CoA  (mitochondria)
   Genes: T25B9.1

15. L-Threonine:NAD+ oxidoreductase
   NAD+ + L-Threonine ⇌ L-2-Amino-3-oxobutanoate + H+ + NADH  (mitochondria)
   Genes: F08F3.4

16. L-2-Amino-3-oxobutanoic acid decarboxylation
   L-2-Amino-3-oxobutanoate + H+ → Aminoacetone + CO2  (mitochondria)

17. aminoacetone:oxygen oxidoreductase(deaminating)
   Aminoacetone + H2O + O2 → Methylglyoxal + Ammonium + Hydrogen peroxide  (mitochondria)
   Genes: amx-2

18. L-threonine acetaldehyde-lyase (glycine-forming)
   L-Threonine ⇌ Acetaldehyde + Glycine  (mitochondria)
   Genes: R102.4

19. choline:acceptor 1-oxidoreductase
   Choline + FAD ⇌ Betaine aldehyde + FADH2  (mitochondria)
   Genes: chdh-1

20. p-Cumic alcohol:NADP+ oxidoreductase
   Betaine aldehyde + H2O + NAD+ → Glycine betaine + 2 H+ + NADH  (mitochondria)
   Genes: alh-9

21. p-Cumic alcohol:NADP+ oxidoreductase
   Betaine aldehyde + NADP+ + H2O → Glycine betaine + NADPH + 2 H+  (mitochondria)
   Genes: alh-9

22. L-threonine acetaldehyde-lyase (glycine-forming)
   L-Threonine ⇌ Acetaldehyde + Glycine  (cytosol)
   Genes: R102.4

23. glycine:oxygen oxidoreductase (deaminating)
   Glycine + H2O + O2 → Glyoxylate + Hydrogen peroxide + Ammonium  (cytosol)
   Genes: daao-1

24. L-Allothreonine acetaldehyde-lyase
   L-Allo-threonine ⇌ Acetaldehyde + Glycine  (cytosol)
   Genes: R102.4

25. L-Serine:pyruvate aminotransferase
   Pyruvate + L-Serine ⇌ L-Alanine + Hydroxypyruvate  (mitochondria)
   Genes: agxt-1

26. aminoacetone:oxygen oxidoreductase (deaminating)
   Aminoacetone + H2O + O2 → Methylglyoxal + Ammonium + Hydrogen peroxide  (cytosol)
   Genes: amx-2

Genes: C13B9.2, phdh-1, F26H9.5, Y62E10A.13, agxt-1, srdh-1, Y51H7C.9, mel-32, gcst-1, gcsh-1, gcsh-2, gldc-1, dld-1, daao-1, cbs-1, cbs-2, cbl-1, cth-1, cth-2, alh-9, chdh-1, R102.4, T25B9.1, F08F3.4, amx-2

Subsystem: Glycine, serine and threonine metabolism